1196166.3 (emmamglass/PATHGENN): Peptidoglycan biosynthesis
Organism: Listeria monocytogenes serotype 1/2a str. 10-0813
8 reactions and 10 genes.
The model file names no subsystems; reactions are grouped by the subsystem or pathway that their identifiers have in BiGG, VMH, KEGG or MetaCyc, so a group may be only a fragment of its pathway.
The model names genes by KEGG entries, such as lmt:LMRG_02279. These are probably homologs, not this organism's own genes.

reaction | equation | compartment | EC | gene rule | PMID
rxn03140_c: Udp-N-Acetylmuramoyl-L-Alanyl-D-Glutamyl-L-Lysine:Alanyl-D-Alanine Ligase (Adp-Forming) | UDP-N-acetylmuramoyl-L-alanyl-D-glutamyl-L-lysine + ATP + Ala-Ala ⇌ UDP-N-acetylmuramoyl-L-alanyl-D-glutamyl-L-lysyl-D-alanyl-D-alanine + ADP + Phosphate + H+ | cytosol | 6.3.2.10 | lmt:LMRG_02279 or hmo:HM1_1592 or kim:G3T16_04170 or dsf:UWK_01734 or halk:CUU95_12670 | -
rxn03901_c: Undecaprenyl-diphosphate phosphohydrolase | Bactoprenyl diphosphate + H2O → Undecaprenylphosphate + Phosphate + 2 H+ | cytosol | 3.6.1.27 | lmt:LMRG_01166 or lmn:LM5578_1770 | -
rxn03903_c: Udpmurac(Oyl-L-Ala-D-Gamma-Glu-L-Lys-D-Ala-D-Ala):Undecaprenyl-Phosphate Phospho-N-Acetylmuramoyl-Pentapeptide-Transferase | UDPMurAc(oyl-L-Ala-D-gamma-Glu-L-Lys-D-Ala-D-Ala) + Undecaprenylphosphate ⇌ MurAc(oyl-L-Ala-D-gamma-Glu-L-Lys-D-Ala-D-Ala)-diphospho- undecaprenol + UMP | cytosol | 2.7.8.13 | lmo:lmo2037 | -
rxn03904_c: Udp-N-Acetylmuramoyl-L-Alanyl-Gamma-D-Glutamyl-Meso-2,6-Diaminopimeloyl-D-Alanyl-D-Alanine:Undecaprenyl-Phosphate Phospho-N-Acetylmuramoyl-Pentapeptide-Transferase | Undecaprenylphosphate + UDP-N-acetylmuramoyl-L-alanyl-D-glutamyl-6-carboxy-L-lysyl-D-alanyl- D-alanine ⇌ UMP + Undecaprenyl-diphospho-N-acetylmuramoyl-L-alanyl-D-glutamyl-meso-2-6-diaminopimeloyl-D-alanyl-D-alanine | cytosol | 2.7.8.13 | lmo:lmo2037 | -
rxn03408_c: Udp-N-Acetyl-D-Glucosamine:Undecaprenyl-Diphospho-N-Acetylmuramoyl-L-Alanyl-Gamma-D-Glutamyl-Meso-2,6-Diaminopimeloyl-D-Alanyl-D-Alanine 4-Beta-N-Acetylglucosaminlytransferase | Undecaprenyl-diphospho-N-acetylmuramoyl-L-alanyl-D-glutamyl-meso-2-6-diaminopimeloyl-D-alanyl-D-alanine + UDP-N-acetylglucosamine ⇌ Undecaprenyl-diphospho-N-acetylmuramoyl--N-acetylglucosamine-L-ala-D-glu-meso-2-6-diaminopimeloyl-D-ala-D-ala + UDP | cytosol | 2.4.1.227 | lxy:O159_16300 or lmo:lmo2035 | -
rxn03933_c: Udp-N-Acetyl-D-Glucosamine:N-Acetyl-Alpha-D-Muramyl(Oyl-L-Ala-Gamma-D-Glu-L-Lys-D-Ala-D-Ala)-Diphosphoundecaprenol 4-Beta-N-Acetylglucosaminlytransferase | MurAc(oyl-L-Ala-D-gamma-Glu-L-Lys-D-Ala-D-Ala)-diphospho- undecaprenol + UDP-N-acetylglucosamine ⇌ Undecaprenyl-diphospho-N-acetylmuramoyl-(N-acetylglucosamine)-L-alanyl-gamma-D-glutamyl-L-lysyl-D-alanyl-D-alanine + UDP | cytosol | 2.4.1.227 | lxy:O159_16300 or lmo:lmo2035 | -
rxn02010_c: UDP-N-acetylmuramoyl-L-alanyl-D-glutamate:L-lysine ligase | ATP + L-Lysine + UDP-N-acetylmuramoyl-L-alanyl-D-glutamate → UDP-N-acetylmuramoyl-L-alanyl-gamma-D-glutamyl-L-lysine + ADP + Phosphate + H+ | cytosol | 6.3.2.7 | - | -
rxn03141_c: UDP-N-acetylmuramoyl-L-alanyl-D-glutamyl-L-lysine:alanyl-D-alanine | UDP-N-acetylmuramoyl-L-alanyl-gamma-D-glutamyl-L-lysine + ATP + Ala-Ala → UDPMurAc(oyl-L-Ala-D-gamma-Glu-L-Lys-D-Ala-D-Ala) + ADP + Phosphate + H+ | cytosol | 6.3.2.10 | - | -

Genes: lmt:LMRG_02279, hmo:HM1_1592, kim:G3T16_04170, dsf:UWK_01734, halk:CUU95_12670, lmt:LMRG_01166, lmn:LM5578_1770, lxy:O159_16300, lmo:lmo2035, lmo:lmo2037